Purine synthesis in Escherichia coli KTE87
Subsystem of AGORA2 Escherichia coli KTE87, a genome-scale metabolic model of Escherichia coli KTE87, version 2.01. It holds 13 reactions and 14 genes.

1. adenylsuccinate lyase, EC 4.3.2.2
   N6-(1,2-Dicarboxyethyl)-AMP ⇌ AMP + Fumarate  (cytosol)
   Genes: (A1W7_RS16385 or WP_000423742.1) or (A1W7_RS16385 or WP_000423742.1)
   Rhea 16856; KEGG R01083; MetaNetX MNXR95493

2. adenylosuccinate lyase, EC 4.3.2.2
   (S)-2-[5-Amino-1-(5-phospho-D-ribosyl)imidazole-4-carboxamido]succinate ⇌ 5-Amino-1-(5-Phospho-D-ribosyl)imidazole-4-carboxamide + Fumarate  (cytosol)
   Genes: (WP_000423742.1 or A1W7_RS16385) or (A1W7_RS16385 or WP_000423742.1)
   MetaNetX MNXR95494

3. Phosphoribosylaminoimidazolecarboxamide Formyltransferase, EC 2.1.2.3
   10-Formyltetrahydrofolate + 5-Amino-1-(5-Phospho-D-ribosyl)imidazole-4-carboxamide ⇌ 5-Formamido-1-(5-phospho-D-ribosyl)imidazole-4-carboxamide + 5,6,7,8-Tetrahydrofolate  (cytosol)
   Genes: 1182692.3.4891_12.peg
   Rhea 22195; KEGG R04560; MetaNetX MNXR95639

4. IMP Cyclohydrolase, EC 2.1.2.3, 3.5.4.10
   H2O + IMP ⇌ 5-Formamido-1-(5-phospho-D-ribosyl)imidazole-4-carboxamide  (cytosol)
   Genes: 1182692.3.4891_12.peg
   Rhea 18448; KEGG R01127; MetaNetX MNXR100783

5. Glutamine Phosphoribosyldiphosphate Amidotransferase, EC 2.4.2.14
   L-glutamine + H2O + 5-Phospho-alpha-D-ribose 1-diphosphate → L-glutamate + Diphosphate + 5-Phospho-beta-D-ribosylamine  (cytosol)
   Genes: 1182692.3.3026.peg
   Rhea 14908; KEGG R01072; MetaNetX MNXR100287

6. phosphoribosylglycinamide synthetase, EC 6.3.4.13
   ATP + Glycine + 5-Phospho-beta-D-ribosylamine → ADP + N1-(5-Phospho-D-ribosyl)glycinamide + H+ + phosphate  (cytosol)
   Genes: 1182692.3.4890.peg
   MetaNetX MNXR69784

7. phosphoribosylglycinamide formyltransferase, irreversible, EC 2.1.2.2
   10-Formyltetrahydrofolate + N1-(5-Phospho-D-ribosyl)glycinamide → N2-Formyl-N1-(5-phospho-D-ribosyl)glycinamide + H+ + 5,6,7,8-Tetrahydrofolate  (cytosol)
   Genes: 1182692.3.3181_3.peg
   MetaNetX MNXR2551

8. Phosphoribosylformylglycinamidine Synthase, EC 6.3.5.3
   ATP + N2-Formyl-N1-(5-phospho-D-ribosyl)glycinamide + L-glutamine + H2O → ADP + 2-(Formamido)-N1-(5-phospho-D-ribosyl)acetamidine + L-glutamate + H+ + phosphate  (cytosol)
   Genes: 1182692.3.3239_5_6.peg or 1182692.3.3239_5_6.peg
   MetaNetX MNXR103165

9. phosphoribosylaminoimidazole synthase, EC 6.3.3.1
   ATP + 2-(Formamido)-N1-(5-phospho-D-ribosyl)acetamidine → ADP + 5-amino-1-(5-phospho-D-ribosyl)imidazole + 2 H+ + phosphate  (cytosol)
   Genes: 1182692.3.3180_8.peg
   MetaNetX MNXR103157

10. Phosphoribosylaminoimidazole carboxylase, EC 4.1.1.21
   5-amino-1-(5-phospho-D-ribosyl)imidazole + ATP + Bicarbonate → 5-amino-1-(5-phospho-D-ribosyl)imidazole-4-carboxylate + ADP + H+ + phosphate  (cytosol)
   Genes: 1182692.3.1097_9.peg or 1182692.3.1098_22.peg
   MetaNetX MNXR79878

11. phosphoribosylaminoimidazolesuccinocarboxamide synthase, EC 6.3.2.6
   5-amino-1-(5-phospho-D-ribosyl)imidazole-4-carboxylate + L-aspartate + ATP → (S)-2-[5-Amino-1-(5-phospho-D-ribosyl)imidazole-4-carboxamido]succinate + ADP + H+ + phosphate  (cytosol)
   Genes: 1182692.3.3168_10.peg
   MetaNetX MNXR103158

12. GAR transformylase-T, EC 2.1.2.-
   ATP + Formate + N1-(5-Phospho-D-ribosyl)glycinamide → ADP + N2-Formyl-N1-(5-phospho-D-ribosyl)glycinamide + H+ + phosphate  (cytosol)
   Genes: WP_000173466.1 or A1W7_RS12900
   MetaNetX MNXR2552

13. Insosine Kinase, EC 2.7.1.73
   ATP + Inosine → ADP + H+ + IMP  (cytosol)
   Genes: A1W7_RS19220
   Rhea 21143; KEGG R01131; MetaNetX MNXR100845

Genes: A1W7_RS16385, WP_000423742.1, 1182692.3.4891_12.peg, 1182692.3.1097_9.peg, 1182692.3.1098_22.peg, 1182692.3.3181_3.peg, WP_000173466.1, A1W7_RS12900, 1182692.3.3026.peg, A1W7_RS19220, 1182692.3.4890.peg, 1182692.3.3180_8.peg, 1182692.3.3168_10.peg, 1182692.3.3239_5_6.peg